A KEGG organism pathway
Organism: Streptomyces sp. YIM 121038 (Prokaryotes > Bacteria > Actinomycetota > Streptomyces)
The steps and any description are KEGG's general ones. This genome's genes are matched to them by orthology.

Reaction sequence 1:
1. Propanoyl-CoA => (S)-Methylmalonyl-CoA. ATP + Propanoyl-CoA + HCO3- <=> ADP + Orthophosphate + (S)-Methylmalonyl-CoA (R01859, EC 6.4.1.3). Catalysed by acetyl-CoA/propionyl-CoA/long-chain acyl-CoA carboxylase, biotin carboxylase, biotin carboxyl carrier protein: accC (C9F11_25780); propionyl-CoA/long-chain acyl-CoA carboxylase carboxyl transferase subunit: accD1 (C9F11_25810), accD3 (C9F11_45110); acyl-CoA carboxylase epsilon subunit: C9F11_25805.
2. (S)-Methylmalonyl-CoA => (R)-Methylmalonyl-CoA. (R)-Methylmalonyl-CoA <=> (S)-Methylmalonyl-CoA (R02765, EC 5.1.99.1). Catalysed by methylmalonyl-CoA/ethylmalonyl-CoA epimerase: C9F11_27910.
3. (R)-Methylmalonyl-CoA <=> Succinyl-CoA (R00833, EC 5.4.99.2). Catalysed by methylmalonyl-CoA mutase: mutA (C9F11_06455), mutB (C9F11_06460).

Reaction sequence 2 (genes listed for only part of it):
1. D-Ribulose 1,5-bisphosphate => 2-Phosphoglycolate + 3-Phospho-D-glycerate. Reaction R03140. No gene is listed for this step.
2. 2-Phosphoglycolate => Glycolate. 2-Phosphoglycolate + H2O <=> Glycolate + Orthophosphate (R01334, EC 3.1.3.18). Catalysed by phosphoglycolate phosphatase: gph2 (C9F11_18670).
3. Glycolate + Oxygen <=> Glyoxylate + Hydrogen peroxide (R00475, EC 1.1.3.15). Catalysed by glycolate dehydrogenase FAD-linked subunit: C9F11_16115.
4. Hydrogen peroxide => Oxygen. 2 Hydrogen peroxide <=> Oxygen + 2 H2O (R00009, EC 1.11.1.6). Catalysed by catalase: katA (C9F11_26205), bca1 (C9F11_26915), bca2 (C9F11_31620).
5. From the product of step 3: Glyoxylate + L-Glutamate => 2-Oxoglutarate + Glycine. Glycine + 2-Oxoglutarate <=> Glyoxylate + L-Glutamate (R00372, EC 2.6.1.44, 2.6.1.-). Catalysed by alanine-glyoxylate transaminase / serine-glyoxylate transaminase / serine-pyruvate transaminase: C9F11_05330; 2-aminoadipate transaminase: lysN4 (C9F11_23685).
* Alternative to step 5: Glyoxylate => Glycine. L-Alanine + Glyoxylate <=> Pyruvate + Glycine (R00369, EC 2.6.1.44, 2.6.1.-). Catalysed by alanine-glyoxylate transaminase / serine-glyoxylate transaminase / serine-pyruvate transaminase: C9F11_05330; 2-aminoadipate transaminase: lysN4.
6. Glycine => L-Serine. 5,10-Methylenetetrahydrofolate + Glycine + H2O <=> Tetrahydrofolate + L-Serine (R00945, EC 2.1.2.1). Catalysed by glycine hydroxymethyltransferase: glyA1 (C9F11_25380), glyA2 (C9F11_27735), glyA3 (C9F11_28325).
7. L-Serine + Glyoxylate <=> Hydroxypyruvate + Glycine (R00588, EC 2.6.1.45). Catalysed by alanine-glyoxylate transaminase / serine-glyoxylate transaminase / serine-pyruvate transaminase: C9F11_05330.
8. Hydroxypyruvate => D-Glycerate. Reaction R01388 or R01392. No gene is listed for this step.
9. D-Glycerate => 3-Phospho-D-glycerate. Reaction R01514. No gene is listed for this step.
10. From the product of step 7: Glycine => Ammonia. Glycine + Tetrahydrofolate + NAD+ <=> 5,10-Methylenetetrahydrofolate + Ammonia + CO2 + NADH + H+ (R01221, EC 1.4.1.27). Catalysed by glycine cleavage system P protein (glycine dehydrogenase): gcvP (C9F11_07140); dihydrolipoyl dehydrogenase: lpdC (C9F11_05930), pdhD (C9F11_12215); glycine cleavage system T protein (aminomethyltransferase): gcvT3 (C9F11_28335); glycine cleavage system H protein: gcvH (C9F11_28330).

Reaction sequence 3 (genes listed for only part of it):
1. Acetyl-CoA + Oxaloacetate <=> Citrate. Citrate + CoA <=> Acetyl-CoA + H2O + Oxaloacetate (R00351, EC 2.3.3.1). Catalysed by citrate synthase: gltA2 (C9F11_15220), citA1 (C9F11_18470), citA2 (C9F11_30030), citA3 (C9F11_30035).
2. Citrate <=> cis-Aconitate. Citrate <=> cis-Aconitate + H2O (R01325, EC 4.2.1.3). Catalysed by aconitate hydratase A / 2-methylisocitrate dehydratase: acnA (C9F11_30475).
3. cis-Aconitate <=> Isocitrate. Isocitrate <=> cis-Aconitate + H2O (R01900, EC 4.2.1.3). Catalysed by aconitate hydratase A / 2-methylisocitrate dehydratase: acnA.
4. Isocitrate => Glyoxylate. Reaction R00479. No gene is listed for this step.
5. Acetyl-CoA + Glyoxylate <=> (S)-Malate. (S)-Malate + CoA <=> Acetyl-CoA + H2O + Glyoxylate (R00472, EC 2.3.3.9). Catalysed by malate synthase: aceB (C9F11_31805).
6. (S)-Malate <=> Oxaloacetate. (S)-Malate + NAD+ <=> Oxaloacetate + NADH + H+ (R00342, EC 1.1.1.37). Catalysed by malate dehydrogenase: mdh (C9F11_25215).

Further reactions:
* Acetyl-CoA => Acetoacetyl-CoA. 2 Acetyl-CoA <=> CoA + Acetoacetyl-CoA (R00238, EC 2.3.1.9). Catalysed by acetyl-CoA C-acetyltransferase: thlA (C9F11_17045), C9F11_27915, fadA2 (C9F11_33165), C9F11_39940.
* (2S)-Ethylmalonyl-CoA <=> (2R)-Ethylmalonyl-CoA (R09979, EC 5.1.99.1). Catalysed by methylmalonyl-CoA/ethylmalonyl-CoA epimerase: C9F11_27910.
* (2R)-Ethylmalonyl-CoA <=> (2S)-Methylsuccinyl-CoA (R09292, EC 5.4.99.63). Catalysed by ethylmalonyl-CoA mutase: scpA4 (C9F11_32140).
* Glyoxylate => 2-Hydroxy-3-oxopropanoate. 2 Glyoxylate <=> 2-Hydroxy-3-oxopropanoate + CO2 (R00013, EC 4.1.1.47). Catalysed by tartronate-semialdehyde synthase: gcl (C9F11_31600).
* Formate <=> CO2. Formate + NAD+ <=> H+ + CO2 + NADH (R00519, EC 1.17.1.9). Catalysed by formate dehydrogenase major subunit: fdnG (C9F11_01600); formate dehydrogenase iron-sulfur subunit: fdoH (C9F11_01605).
* Formyl-CoA => Oxalyl-CoA + Formate. Formyl-CoA + Oxalate <=> Formate + Oxalyl-CoA (R07290, EC 2.8.3.16). Catalysed by formyl-CoA transferase: frc2 (C9F11_32700).
* 2-Oxoglutarate + Glyoxylate => 2-Hydroxy-3-oxoadipate. 2-Hydroxy-3-oxoadipate + CO2 <=> 2-Oxoglutarate + Glyoxylate (R00474, EC 2.2.1.5). Catalysed by multifunctional 2-oxoglutarate metabolism enzyme: kgd (C9F11_27305).
* Glycolate => Glyoxylate. Glycolate + Acceptor <=> Glyoxylate + Reduced acceptor (R00476, EC 1.1.99.14). Catalysed by glycolate dehydrogenase FAD-linked subunit: C9F11_16115.
* L-Glutamate => L-Glutamine. ATP + L-Glutamate + Ammonia <=> ADP + Orthophosphate + L-Glutamine (R00253, EC 6.3.1.2). Catalysed by glutamine synthetase: glnA1 (C9F11_08425), glnA2 (C9F11_12300), glnII (C9F11_12435), glnA3 (C9F11_12550).
* Hydroxypyruvate <=> 2-Hydroxy-3-oxopropanoate (R01394, EC 5.3.1.22). Catalysed by hydroxypyruvate isomerase: ygbM (C9F11_03240), hyi (C9F11_31630).
* D-Glycerate <=> 2-Hydroxy-3-oxopropanoate. D-Glycerate + NAD+ <=> 2-Hydroxy-3-oxopropanoate + NADH + H+ (R01745, EC 1.1.1.60). Catalysed by 2-hydroxy-3-oxopropionate reductase: garR4 (C9F11_31625).
* D-Glycerate <=> 2-Hydroxy-3-oxopropanoate. D-Glycerate + NADP+ <=> 2-Hydroxy-3-oxopropanoate + NADPH + H+ (R01747, EC 1.1.1.60). Catalysed by 2-hydroxy-3-oxopropionate reductase: garR4.
* D-Glycerate => 2-Phospho-D-glycerate. D-Glycerate + ATP <=> 2-Phospho-D-glycerate + ADP (R08572, EC 2.7.1.165). Catalysed by glycerate 2-kinase: glxK (C9F11_12045), garK (C9F11_32110).
* Acetate => Acetyl-CoA. ATP + Acetate + CoA <=> AMP + Diphosphate + Acetyl-CoA (R00235, EC 6.2.1.1). Catalysed by acetyl-CoA synthetase: acsA2 (C9F11_22875), acsA3 (C9F11_31585).
* 4-Hydroxy-2-oxoglutarate <=> Pyruvate + Glyoxylate (R00470, EC 4.1.3.42). Catalysed by 2-dehydro-3-deoxyphosphogluconate aldolase / (4S)-4-hydroxy-2-oxoglutarate aldolase: eda (C9F11_12905), kdgA (C9F11_13310).
* N-Formylderivatives => Formate. 10-Formyltetrahydrofolate + H2O <=> Formate + Tetrahydrofolate (R00944, EC 3.5.1.10). Catalysed by formyltetrahydrofolate deformylase: purU (C9F11_18405).
* meso-Tartaric acid <=> 2-Hydroxy-3-oxosuccinate. meso-Tartaric acid + NAD+ <=> 2-Hydroxy-3-oxosuccinate + NADH + H+ (R02545, EC 1.1.1.93). Catalysed by tartrate dehydrogenase/decarboxylase / D-malate dehydrogenase: dmlA (C9F11_02825).
* (R,R)-Tartaric acid <=> 2-Hydroxy-3-oxosuccinate. (R,R)-Tartaric acid + NAD+ <=> 2-Hydroxy-3-oxosuccinate + NADH + H+ (R06180, EC 1.1.1.93). Catalysed by tartrate dehydrogenase/decarboxylase / D-malate dehydrogenase: dmlA.

This pathway is Glyoxylate and dicarboxylate metabolism - Streptomyces sp. YIM 121038.
KEGG pathway styi00630
Class: Metabolism > Carbohydrate metabolism

Modules complete in this genome:
* Propanoyl-CoA metabolism, propanoyl-CoA => succinyl-CoA (M00741)
* Glycine cleavage system (M00621)
